A KEGG organism pathway
Organism: Magnetospirillum gryphiswaldense MSR-1 v2 (Prokaryotes > Bacteria > Alphaproteobacteria > Magnetospirillum)
Projected from a reference pathway through KEGG orthologs, so not all of it need apply to this organism.
Only part of this genome's gene assignments is listed here.

[Reactions]
* 5-Fluoromuconolactone => 2-Maleylacetate. 5-Fluoromuconolactone + H2O <=> 2-Maleylacetate + Hydrofluoric acid (R08120, EC 3.1.1.45). Catalysed by carboxymethylenebutenolidase: ysgA (MGMSRv2__3679).
* 4-Fluoromuconolactone => 2-Maleylacetate. 4-Fluoromuconolactone + H2O <=> 2-Maleylacetate + Hydrofluoric acid (R08121, EC 3.1.1.45). Catalysed by carboxymethylenebutenolidase: ysgA.

Name of this pathway: Fluorobenzoate degradation - Magnetospirillum gryphiswaldense MSR-1 v2
KEGG pathway mgy00364
Class: Metabolism > Xenobiotics biodegradation and metabolism
